One subsystem of 598 (SBRG/Pseudomonas_putida_GEMs), a genome-scale metabolic model of an organism or community that the file does not name: 14 reactions and 6 genes.
The model file names no subsystems; reactions are grouped by the subsystem or pathway that their identifiers have in BiGG, VMH, KEGG or MetaCyc, so a group may be only a fragment of its pathway.

- Heptosyl heptosyl kdo2 lipidA from pseudomonas + UDPgalactose → Galactosyl heptosyl heptosyl kdo2 lipidA + H+ + UDP in the cytosol. galactosyltransferase LPS core synthesis galactosyl 1 3Hep1 heptosyl 1 3 heptosyl 1 5 kdo2 lipidA, encoded by PP_0343.
- Galactosyl heptosyl heptosyl kdo2 lipidA + UDPglucose → Glucosyl 1 4 galactosyl 1 3 heptosyl 1 3 heptosyl 1 5 kdo2 lipidA + H+ + UDP in the cytosol. glucosyltransferase LPS core synthesis glycosyl 1 4 galactosyl 1 3Hep1 heptosyl 1 3 heptosyl 1 5 kdo2 lipidA, encoded by PP_4943.
- ATP + Heptosyl heptosyl kdo2 lipidA from pseudomonas → ADP + H+ + Heptosyl 1 3 phospho 4 heptosyl 1 5 kdo2 lipidA in the cytosol. LPS heptose kinase I P putida LPS core synthesis, encoded by PP_0344.
- ATP + Heptosyl 1 3 phospho 4 heptosyl 1 5 kdo2 lipidA → ADP + H+ + Heptosyl 1 3 biphospho 2 4 heptosyl 1 5 kdo2 lipidA in the cytosol. LPS heptose kinase II Pputida LPS core synthesis, encoded by PP_0346.
- Heptosyl 1 3 biphospho 2 4 heptosyl 1 5 kdo2 lipidA + Phosphatidylethanolamine (dihexadec-9enoyl, n-C16:1) → 1,2-Diacyl-sn-glycerol (dihexadec-9-enoyl, n-C16:1) + Heptosyl 1 3 ethanolaminephosphate 2 phospho 4 heptosyl 1 5 kdo2 lipidA in the cytosol. phosphoethanolamine transferase c C161, no gene assigned.
- ATP + Heptosyl 1 3 ethanolaminephosphate 2 phospho 4 heptosyl 1 5 kdo2 lipidA → ADP + H+ + Phospho 6 heptosyl 1 3 ethanolaminephosphate 2 phospho 4 heptosyl 1 5 kdo2 lipidA in the cytosol. LPS heptose kinase III Pputida LPS core synthesis, encoded by PP_0346.
- Carbamoyl phosphate + Phospho 6 heptosyl 1 3 ethanolaminephosphate 2 phospho 4 heptosyl 1 5 kdo2 lipidA → H+ + Carbamyl 7 phospho 6 heptosyl 1 3 ethanolaminephosphate 2 phospho 4 heptosyl 1 5 kdo2 lipidA + Phosphate in the cytosol. LPS heptose carbamoyltransferase LPS core P putida synthesis, encoded by PP_4944.
- Carbamyl 7 phospho 6 heptosyl 1 3 ethanolaminephosphate 2 phospho 4 heptosyl 1 5 kdo2 lipidA + UDPgalactose → Galactosyl 1 3 LPS inner core kt + H+ + UDP in the cytosol. galactosyltransferase LPS core synthesis galactosyl 1 3Hep1 heptosyl 1 3 heptosyl 1 5 kdo2 lipidA, encoded by PP_0343.
- Galactosyl 1 3 LPS inner core kt + UDPglucose → Glucosyl 1 4 galactosyl 1 3 LPS iner core kt + H+ + UDP in the cytosol. glucosyltransferase LPS core synthesis glycosyl 1 4 galactosyl 1 3Hep1 heptosyl 1 3 heptosyl 1 5 kdo2 lipidA, encoded by PP_4943.
- L-Alanyl-tRNA(Ala) + Glucosyl 1 4 galactosyl 1 3 LPS iner core kt → Glucosyl 1 4 alanyl 2 galactosyl 1 3Hep1 heptosyl 1 3 heptosyl 1 5 kdo2 lipidA + TRNA(Ala) in the cytosol. LPS alanyltransferase LPS core Pputida synthesis, no gene assigned.
- Glucosyl 1 4 alanyl 2 galactosyl 1 3Hep1 heptosyl 1 3 heptosyl 1 5 kdo2 lipidA + UDPglucose → Glucosyl 1 3 glucosyl 1 4 alanyl 2 galactosyl 1 3Hep1 heptosyl 1 3 heptosyl 1 5 kdo2 lipidA + H+ + UDP in the cytosol. glycosyltransferase III LPS core synthesis glucosyl 1 3 glucosyl 1 4 alanyl 2 galactosyl 1 3Hep1 heptosyl 1 3 heptosyl 1 5 kdo2 lipidA, no gene assigned.
- Glucosyl 1 3 glucosyl 1 4 alanyl 2 galactosyl 1 3Hep1 heptosyl 1 3 heptosyl 1 5 kdo2 lipidA + UDPglucose → H+ + Lipopolysaccharide core Pputida + UDP in the cytosol. glycosyltransferase IV LPS core synthesis glucosyl 1 6 glucosyl 1 3 glucosyl 1 4 alanyl 2 galactosyl 1 3Hep1 heptosyl 1 3 heptosyl 1 5 kdo2 lipidA, no gene assigned.
- ATP [cytosol] + H2O [cytosol] + Lipopolysaccharide core Pputida [cytosol] → ADP [cytosol] + H+ [cytosol] + Lipopolysaccharide core Pputida [compartment p] + Phosphate [cytosol]. core oligosaccharide lipid A transport via ABC system periplasm, encoded by PP_4935.
- Heptosyl 1 3 biphospho 2 4 heptosyl 1 5 kdo2 lipidA + Phosphatidylethanolamine (dioctadec-11-enoyl, n-C18:1) → 1,2-Diacyl-sn-glycerol (dioctadec-11-enoyl, n-C18:1) + Heptosyl 1 3 ethanolaminephosphate 2 phospho 4 heptosyl 1 5 kdo2 lipidA in the cytosol. phosphoethanolamine transferase c C181, no gene assigned.

Subsystem: Cell Envelope Biosynthesis, LPS Biosynthesis